# Cardiolipin Biosynthesis CL(14:0/16:0/i-22:0/24:0) (SMP0200099)

Organism: Homo sapiens
Category: Metabolite Pathway / Metabolic

## Summary
Cardiolipin (CL) is an important component of the inner mitochondrial membrane where it constitutes about 20% of the total lipid composition. It is essential for the optimal function of numerous enzymes that are involved in mitochondrial energy metabolism (Wikipedia). Cardiolipin biosynthesis occurs mainly in the mitochondria, but there also exists an alternative synthesis route for CDP-diacylglycerol that takes place in the endoplasmic reticulum. This second route may supplement this pathway. All membrane-localized enzymes are coloured dark green in the image. First, dihydroxyacetone phosphate (or glycerone phosphate) from glycolysis is used by the cytosolic enzyme glycerol-3-phosphate dehydrogenase [NAD(+)] to synthesize sn-glycerol 3-phosphate. Second, the mitochondrial outer membrane enzyme glycerol-3-phosphate acyltransferase esterifies an acyl-group to the sn-1 position of sn-glycerol 3-phosphate to form 1-acyl-sn-glycerol 3-phosphate (lysophosphatidic acid or LPA). Third, the enzyme 1-acyl-sn-glycerol-3-phosphate acyltransferase converts LPA into phosphatidic acid (PA or 1,2-diacyl-sn-glycerol 3-phosphate) by esterifying an acyl-group to the sn-2 position of the glycerol backbone. PA is then transferred to the inner mitochondrial membrane to continue cardiolipin synthesis. Fourth, magnesium-dependent phosphatidate cytidylyltransferase catalyzes the conversion of PA into CDP-diacylglycerol. Fifth, CDP-diacylglycerol--glycerol-3-phosphate 3-phosphatidyltransferase synthesizes phosphatidylglycerophosphate (PGP). Sixth, phosphatidylglycerophosphatase and protein-tyrosine phosphatase dephosphorylates PGP to form phosphatidylglycerol (PG). Last, cardiolipin synthase catalyzes the synthesis of cardiolipin by transferring a phosphatidyl group from a second CDP-diacylglycerol to PG. It requires a divalent metal cation cofactor.

## References
PMID 16678169, PMID 21173190, PMID 22409430, PMID 16460752, PMID 24549054, PMID 7772607, PMID 14702039, PMID 17974005